A KEGG organism pathway
Organism: Streptococcus mutans UA159-FR (Prokaryotes > Bacteria > Bacilli > Streptococcus) (part 2 of 2)
Genes are placed on KEGG's reference pathway by orthology. The organism may not use every step.

Further reactions
- Pyruvate <=> Acetyl-CoA. Pyruvate + CoA + NAD+ <=> Acetyl-CoA + CO2 + NADH + H+ (R00209, EC 1.2.1.104). Catalysed by pyruvate dehydrogenase E1 component subunit alpha: pdhA (SMUFR_0104); pyruvate dehydrogenase E1 component subunit beta: pdhB (SMUFR_0105); dihydrolipoyl dehydrogenase: pdhD, SMUFR_1237; pyruvate dehydrogenase E2 component (dihydrolipoyllysine-residue acetyltransferase): dlaT (SMUFR_0106), SMUFR_1234.
- L-Tyrosine <=> 3-(4-Hydroxyphenyl)pyruvate. L-Tyrosine + 2-Oxoglutarate <=> 3-(4-Hydroxyphenyl)pyruvate + L-Glutamate (R00734, EC 2.6.1.9). Catalysed by histidinol-phosphate aminotransferase: SMUFR_1116.
- Dimethylallyl diphosphate <=> tRNA containing 6-isopentenyladenosine. Dimethylallyl diphosphate + tRNA adenine <=> Diphosphate + tRNA containing 6-isopentenyladenosine (R01122, EC 2.5.1.75). Catalysed by tRNA dimethylallyltransferase: SMUFR_1282.
- Menaquinone <=> Menaquinol. Menaquinone + H+ + NADH <=> Menaquinol + NAD+ (R02964, EC 1.6.5.2). Catalysed by NAD(P)H dehydrogenase (quinone): SMUFR_1233; NAD(P)H dehydrogenase (quinone): SMUFR_0690.
- Isochorismate <=> Salicylate. Isochorismate <=> Salicylate + Pyruvate (R06602, EC 4.2.99.21). Catalysed by isochorismate pyruvate lyase: tyrA1 (SMUFR_0458).
- Phylloquinol <=> Phylloquinone. Phylloquinone + NADH + H+ <=> Phylloquinol + NAD+ (R03816, EC 1.6.5.2). Catalysed by NAD(P)H dehydrogenase (quinone): SMUFR_1233; NAD(P)H dehydrogenase (quinone): SMUFR_0690.
- (S)-2-Acetolactate <=> (R)-Acetoin. (S)-2-Acetolactate <=> (R)-Acetoin + CO2 (R02948, EC 4.1.1.5). Catalysed by acetolactate decarboxylase: SMUFR_1259.
- Diacetyl <=> (S)-Acetoin. Diacetyl + NADH + H+ <=> (S)-Acetoin + NAD+ (R09078, EC 1.1.1.304). Catalysed by meso-butanediol dehydrogenase / (S,S)-butanediol dehydrogenase / diacetyl reductase: SMUFR_1156.
- L-Valine <=> 3-Methyl-2-oxobutanoic acid. L-Valine + Pyruvate <=> 3-Methyl-2-oxobutanoic acid + L-Alanine (R01215, EC 2.6.1.66). Catalysed by alanine-synthesizing transaminase: alaA (SMUFR_1591).
- 2-Oxoglutarate <=> Succinyl-CoA. 2-Oxoglutarate + CoA + NAD+ <=> Succinyl-CoA + CO2 + NADH + H+ (R08549, EC 1.2.1.105). Catalysed by dihydrolipoyl dehydrogenase: pdhD, SMUFR_1237.
- L-Glutamate <=> 2-Oxoglutarate. 2 L-Glutamate + NADP+ <=> L-Glutamine + 2-Oxoglutarate + NADPH + H+ (R00114, EC 1.4.1.13). Catalysed by glutamate synthase (NADPH) large chain: gltB (SMUFR_0311); glutamate synthase (NADPH) small chain: gltD (SMUFR_0312).
- L-Glutamate <=> L-Glutamyl 5-phosphate. ATP + L-Glutamate <=> ADP + L-Glutamyl 5-phosphate (R00239, EC 2.7.2.11). Catalysed by glutamate 5-kinase: proB (SMUFR_0386).
- L-Glutamate <=> N-Acetyl-L-glutamate. Acetyl-CoA + L-Glutamate <=> CoA + N-Acetyl-L-glutamate (R00259, EC 2.3.1.1). Catalysed by glutamate N-acetyltransferase / amino-acid N-acetyltransferase: argJ (SMUFR_0578).
- N-Acetyl-L-glutamate <=> N-Acetyl-L-glutamate 5-phosphate. ATP + N-Acetyl-L-glutamate <=> ADP + N-Acetyl-L-glutamate 5-phosphate (R02649, EC 2.7.2.8). Catalysed by acetylglutamate kinase: argB (SMUFR_0579).
- 3-Phospho-D-glycerate <=> 3-Phospho-D-glyceroyl phosphate. ATP + 3-Phospho-D-glycerate <=> ADP + 3-Phospho-D-glyceroyl phosphate (R01512, EC 2.7.2.3). Catalysed by phosphoglycerate kinase: pgk (SMUFR_0307).
- 3-Phospho-D-glycerate <=> 3-Phosphonooxypyruvate. 3-Phospho-D-glycerate + NAD+ <=> 3-Phosphonooxypyruvate + NADH + H+ (R01513, EC 1.1.1.95). Catalysed by D-3-phosphoglycerate dehydrogenase / 2-oxoglutarate reductase: SMUFR_1436.
- L-Serine <=> Pyruvate. L-Serine <=> Pyruvate + Ammonia (R00220, EC 4.3.1.19). Catalysed by threonine dehydratase: ilvA (SMUFR_0195).
- L-Serine <=> O-Phospho-L-serine. O-Phospho-L-serine + H2O <=> L-Serine + Orthophosphate (R00582, EC 3.1.3.3). Catalysed by phosphoserine phosphatase: SMUFR_1112.
- O-Phospho-L-serine <=> 3-Phosphonooxypyruvate. O-Phospho-L-serine + 2-Oxoglutarate <=> 3-Phosphonooxypyruvate + L-Glutamate (R04173, EC 2.6.1.52). Catalysed by phosphoserine aminotransferase: SMUFR_1438.
- L-Cystathionine <=> L-Homocysteine. L-Cystathionine + H2O <=> L-Homocysteine + Ammonia + Pyruvate (R01286, EC 4.4.1.13). Catalysed by cysteine-S-conjugate beta-lyase: SMUFR_1456.
- L-Homocysteine <=> L-Methionine. 5-Methyltetrahydrofolate + L-Homocysteine <=> Tetrahydrofolate + L-Methionine (R00946, EC 2.1.1.13). Catalysed by methionine synthase / methylenetetrahydrofolate reductase (NADH): mmuM (SMUFR_0762).
- 2-(2'-Methylthio)ethylmalic acid <=> 3-(2'-Methylthio)ethylmalic acid (R08620, EC 4.2.1.170). Catalysed by 3-isopropylmalate/(R)-2-methylmalate dehydratase large subunit: SMUFR_1199.
- 2-Oxo-5-methylthiopentanoic acid <=> Homomethionine. 2-Oxo-5-methylthiopentanoic acid + L-Amino acid <=> Homomethionine + 2-Oxo acid (R08622, EC 2.6.1.-). Catalysed by branched-chain amino acid aminotransferase: SMUFR_1052.
- L-Homocysteine <=> L-Methionine. 5-Methyltetrahydropteroyltri-L-glutamate + L-Homocysteine <=> Tetrahydropteroyltri-L-glutamate + L-Methionine (R04405, EC 2.1.1.14). Catalysed by 5-methyltetrahydropteroyltriglutamate--homocysteine methyltransferase: metE (SMUFR_0761).
- L-Homocysteine <=> L-Methionine. S-Methyl-L-methionine + L-Homocysteine <=> 2 L-Methionine (R11063, EC 2.1.1.10). Catalysed by homocysteine S-methyltransferase: mmuM (SMUFR_0829).
- D-Glycerate <=> 2-Phospho-D-glycerate. D-Glycerate + ATP <=> 2-Phospho-D-glycerate + ADP (R08572, EC 2.7.1.165). Catalysed by glycerate 2-kinase: SMUFR_1096.
- 2-Phospho-D-glycerate <=> Phosphoenolpyruvate. 2-Phospho-D-glycerate <=> Phosphoenolpyruvate + H2O (R00658, EC 4.2.1.11). Catalysed by enolase 1/2/3: SMUFR_1092.
- 2-Phospho-D-glycerate <=> 3-Phospho-D-glycerate (R01518, EC 5.4.2.11). Catalysed by 2,3-bisphosphoglycerate-dependent phosphoglycerate mutase: gpmA (SMUFR_0517).
- Ammonia <=> Carbamoyl phosphate. ATP + Ammonia + HCO3- <=> ADP + Carbamoyl phosphate + H2O (R00150, EC 2.7.2.2). Catalysed by carbamate kinase: arcC (SMUFR_0224).
- Ammonia <=> L-Glutamine. L-Glutamine + H2O <=> L-Glutamate + Ammonia (R00256, EC 6.3.5.5). Catalysed by carbamoyl-phosphate synthase large subunit: carB; carbamoyl-phosphate synthase small subunit: carA.
- L-Proline <=> (S)-1-Pyrroline-5-carboxylate. L-Proline + NAD+ <=> (S)-1-Pyrroline-5-carboxylate + NADH + H+ (R01248, EC 1.5.1.2). Catalysed by pyrroline-5-carboxylate reductase: proC (SMUFR_1712).
- L-Proline <=> (S)-1-Pyrroline-5-carboxylate. L-Proline + NADP+ <=> (S)-1-Pyrroline-5-carboxylate + NADPH + H+ (R01251, EC 1.5.1.2). Catalysed by pyrroline-5-carboxylate reductase: proC.
- Links Glycerol and Glycerone. Glycerol + NAD+ <=> Glycerone + NADH + H+ (R01034, EC 1.1.1.6). Catalysed by glycerol dehydrogenase: gldA (SMUFR_0425).
- Phosphatidate <=> CDP-diacylglycerol. CTP + Phosphatidate <=> Diphosphate + CDP-diacylglycerol (R01799, EC 2.7.7.41). Catalysed by phosphatidate cytidylyltransferase: cds1 (SMUFR_1555).
- Phosphatidate <=> 1-Acyl-sn-glycerol 3-phosphate. Phosphatidate + CoA <=> 1-Acyl-sn-glycerol 3-phosphate + Acyl-CoA (R02241, EC 2.3.1.51). Catalysed by 1-acyl-sn-glycerol-3-phosphate acyltransferase: plsC (SMUFR_0539).
- 1,2-Diacyl-sn-glycerol <=> Phosphatidate. ATP + 1,2-Diacyl-sn-glycerol <=> ADP + Phosphatidate (R02240, EC 2.7.1.107). Catalysed by diacylglycerol kinase (ATP): SMUFR_1339.
- L-Glutamate 5-semialdehyde <=> L-Glutamyl 5-phosphate. L-Glutamate 5-semialdehyde + Orthophosphate + NADP+ <=> L-Glutamyl 5-phosphate + NADPH + H+ (R03313, EC 1.2.1.41). Catalysed by glutamate-5-semialdehyde dehydrogenase: proA (SMUFR_0387).
- N-Acetyl-L-glutamate 5-semialdehyde <=> N-Acetyl-L-glutamate 5-phosphate. N-Acetyl-L-glutamate 5-semialdehyde + Orthophosphate + NADP+ <=> N-Acetyl-L-glutamate 5-phosphate + NADPH + H+ (R03443, EC 1.2.1.38). Catalysed by N-acetyl-gamma-glutamyl-phosphate reductase: argC (SMUFR_0577).
- sn-Glycerol 3-phosphate <=> Glycerone phosphate. sn-Glycerol 3-phosphate + NAD+ <=> Glycerone phosphate + NADH + H+ (R00842, EC 1.1.1.94). Catalysed by glycerol-3-phosphate dehydrogenase (NAD(P)+): gpsA (SMUFR_0272).
- sn-Glycerol 3-phosphate <=> Glycerone phosphate. sn-Glycerol 3-phosphate + NADP+ <=> Glycerone phosphate + NADPH + H+ (R00844, EC 1.1.1.94). Catalysed by glycerol-3-phosphate dehydrogenase (NAD(P)+): gpsA.
- sn-Glycerol 3-phosphate <=> 1-Acyl-sn-glycerol 3-phosphate. Acyl phosphate + sn-Glycerol 3-phosphate <=> 1-Acyl-sn-glycerol 3-phosphate + Orthophosphate (R12241, EC 2.3.1.275). Catalysed by acyl phosphate:glycerol-3-phosphate acyltransferase: SMUFR_1060.
- D-Ribulose 5-phosphate <=> D-Xylulose 5-phosphate (R01529, EC 5.1.3.1). Catalysed by ribulose-phosphate 3-epimerase: rpe (SMUFR_0298).
- D-Fructose 6-phosphate <=> D-Fructose 1,6-bisphosphate. ATP + D-Fructose 6-phosphate <=> ADP + D-Fructose 1,6-bisphosphate (R00756, EC 2.7.1.11). Catalysed by 6-phosphofructokinase 1: SMUFR_1043.
- D-Fructose 1,6-bisphosphate <=> Glycerone phosphate + D-Glyceraldehyde 3-phosphate (R01068, EC 4.1.2.13). Catalysed by fructose-bisphosphate aldolase, class II: fbaA (SMUFR_0080).
- D-Glyceraldehyde 3-phosphate <=> Glycerone phosphate (R01015, EC 5.3.1.1). Catalysed by triosephosphate isomerase (TIM): tpiA (SMUFR_0623).
- D-Glyceraldehyde 3-phosphate <=> 3-Phospho-D-glyceroyl phosphate. D-Glyceraldehyde 3-phosphate + Orthophosphate + NAD+ <=> 3-Phospho-D-glyceroyl phosphate + NADH + H+ (R01061, EC 1.2.1.12). Catalysed by glyceraldehyde 3-phosphate dehydrogenase (phosphorylating): gapA (SMUFR_0306).
- D-Glyceraldehyde 3-phosphate + D-Fructose 6-phosphate <=> D-Erythrose 4-phosphate + D-Xylulose 5-phosphate. D-Fructose 6-phosphate + D-Glyceraldehyde 3-phosphate <=> D-Erythrose 4-phosphate + D-Xylulose 5-phosphate (R01067, EC 2.2.1.1). Catalysed by transketolase: tktA (SMUFR_0244).
- D-Glyceraldehyde 3-phosphate + Sedoheptulose 7-phosphate <=> D-Xylulose 5-phosphate + D-Ribose 5-phosphate. Sedoheptulose 7-phosphate + D-Glyceraldehyde 3-phosphate <=> D-Ribose 5-phosphate + D-Xylulose 5-phosphate (R01641, EC 2.2.1.1). Catalysed by transketolase: tktA.
- D-Ribose 5-phosphate <=> 5-Phospho-alpha-D-ribose 1-diphosphate. ATP + D-Ribose 5-phosphate <=> AMP + 5-Phospho-alpha-D-ribose 1-diphosphate (R01049, EC 2.7.6.1). Catalysed by ribose-phosphate pyrophosphokinase: prsA (SMUFR_0018), prsA (SMUFR_0914).
- D-Ribose 5-phosphate <=> D-Ribulose 5-phosphate (R01056, EC 5.3.1.6). Catalysed by ribose 5-phosphate isomerase A: SMUFR_1081.
- 2-Oxoadipate <=> Glutaryl-CoA. 2-Oxoadipate + CoA + NAD+ <=> Glutaryl-CoA + CO2 + NADH + H+ (R01933, EC 1.2.1.-). Catalysed by dihydrolipoyl dehydrogenase: pdhD, SMUFR_1237.
- Indole <=> L-Tryptophan. L-Serine + Indole <=> L-Tryptophan + H2O (R00674, EC 4.2.1.20). Catalysed by tryptophan synthase alpha chain: trpA; tryptophan synthase beta chain: trpB.
- Agmatine <=> N-Carbamoylputrescine. Agmatine + H2O <=> N-Carbamoylputrescine + Ammonia (R01416, EC 3.5.3.12). Catalysed by agmatine deiminase: SMUFR_0223.
- Prephenate <=> 3-(4-Hydroxyphenyl)pyruvate. Prephenate + NAD+ <=> 3-(4-Hydroxyphenyl)pyruvate + CO2 + NADH + H+ (R01728, EC 1.3.1.12). Catalysed by prephenate dehydrogenase: tyrA2 (SMUFR_0678).
- Isocitrate <=> Oxalosuccinate. Isocitrate + NADP+ <=> Oxalosuccinate + NADPH + H+ (R01899, EC 1.1.1.42). Catalysed by isocitrate dehydrogenase: idh1 (SMUFR_0586).
- Oxalosuccinate <=> 2-Oxoglutarate. Oxalosuccinate <=> 2-Oxoglutarate + CO2 (R00268, EC 1.1.1.42). Catalysed by isocitrate dehydrogenase: idh1.
- D-Glucose 1-phosphate <=> alpha-D-Glucose 6-phosphate (R00959, EC 5.4.2.2). Catalysed by phosphoglucomutase: pgm (SMUFR_0940).
- alpha-D-Glucose 6-phosphate <=> beta-D-Glucose 6-phosphate (R02739, EC 5.3.1.9). Catalysed by glucose-6-phosphate isomerase: pgi (SMUFR_0259).
- alpha-D-Glucose 6-phosphate <=> beta-D-Fructose 6-phosphate (R02740, EC 5.3.1.9). Catalysed by glucose-6-phosphate isomerase: pgi.
- alpha-D-Glucose 6-phosphate <=> D-Fructose 6-phosphate (R13199, EC 5.3.1.9). Catalysed by glucose-6-phosphate isomerase: pgi.
- D-Glucose 1-phosphate <=> D-Glucose 6-phosphate (R08639, EC 5.4.2.2). Catalysed by phosphoglucomutase: pgm.
- D-Glucose 6-phosphate <=> D-Glucose. ATP + D-Glucose <=> ADP + D-Glucose 6-phosphate (R00299, EC 2.7.1.2). Catalysed by glucokinase: glk (SMUFR_0469).
- D-Glucose 6-phosphate <=> D-Fructose 6-phosphate (R00771, EC 5.3.1.9). Catalysed by glucose-6-phosphate isomerase: pgi.
- 1D-myo-Inositol 3-phosphate <=> myo-Inositol. 1D-myo-Inositol 3-phosphate + H2O <=> myo-Inositol + Orthophosphate (R01187, EC 3.1.3.25). Catalysed by myo-inositol-1(or 4)-monophosphatase: SMUFR_0997.
- Starch <=> D-Glucose 1-phosphate. Starch + Orthophosphate <=> Amylose + D-Glucose 1-phosphate (R02111, EC 2.4.1.1). Catalysed by glycogen phosphorylase: SMUFR_1333; 4-alpha-glucanotransferase: SMUFR_1358; pullulanase: SMUFR_1338.
- Starch <=> Maltose + Dextrin. Starch <=> Dextrin + Maltose (R02112, EC 3.2.1.1). Catalysed by alpha-amylase: SMUFR_1380.
- Maltodextrin <=> Maltose. Maltodextrin + H2O <=> Maltose (R11262, EC 3.2.1.1). Catalysed by alpha-amylase: SMUFR_1380.
- L-Homoserine <=> O-Succinyl-L-homoserine. Succinyl-CoA + L-Homoserine <=> CoA + O-Succinyl-L-homoserine (R01777, EC 2.3.1.46). Catalysed by homoserine O-succinyltransferase/O-acetyltransferase: SMUFR_1272.
- O-Succinyl-L-homoserine <=> Succinate + L-Cystathionine. O-Succinyl-L-homoserine + L-Cysteine <=> L-Cystathionine + Succinate (R03260, EC 2.5.1.48). Catalysed by cystathionine gamma-synthase: SMUFR_1457.
- L-Threonine <=> 2-Oxobutanoate. L-Threonine <=> 2-Oxobutanoate + Ammonia (R00996, EC 4.3.1.19). Catalysed by threonine dehydratase: ilvA.
- Fe-coproporphyrin III <=> Coproporphyrin III. Fe-coproporphyrin III + 2 H+ <=> Coproporphyrin III + Fe2+ (R11329, EC 4.99.1.9). Catalysed by protoporphyrin/coproporphyrin ferrochelatase: hemH.
- Aminofructose 6-phosphate <=> Iminoerythrose 4-phosphate. Aminofructose 6-phosphate + D-Ribose 5-phosphate <=> Iminoerythrose 4-phosphate + Sedoheptulose 7-phosphate (R06590, EC 2.2.1.1). Catalysed by transketolase: tktA.
- AMP <=> ADP. ATP + AMP <=> 2 ADP (R00127, EC 2.7.4.3). Catalysed by adenylate kinase: adk (SMUFR_1742).
- IMP <=> 1-(5'-Phosphoribosyl)-5-formamido-4-imidazolecarboxamide. IMP + H2O <=> 1-(5'-Phosphoribosyl)-5-formamido-4-imidazolecarboxamide (R01127, EC 3.5.4.10). Catalysed by phosphoribosylaminoimidazolecarboxamide formyltransferase / IMP cyclohydrolase: purH (SMUFR_0032).
- IMP <=> Xanthosine 5'-phosphate. IMP + NAD+ + H2O <=> Xanthosine 5'-phosphate + NADH + H+ (R01130, EC 1.1.1.205). Catalysed by IMP dehydrogenase: guaB (SMUFR_1871).
- Xanthosine 5'-phosphate <=> Xanthine. Xanthosine 5'-phosphate + Diphosphate <=> Xanthine + 5-Phospho-alpha-D-ribose 1-diphosphate (R02142, EC 2.4.2.8). Catalysed by hypoxanthine phosphoribosyltransferase: hprT (SMUFR_0011).
- Xanthosine <=> Xanthine. Xanthosine + Orthophosphate <=> Xanthine + alpha-D-Ribose 1-phosphate (R02297, EC 2.4.2.1). Catalysed by purine-nucleoside phosphorylase: SMUFR_1077; purine-nucleoside phosphorylase: SMUFR_1075.
- L-Asparagine <=> L-Aspartate. L-Asparagine + H2O <=> L-Aspartate + Ammonia (R00485, EC 3.5.1.1). Catalysed by L-asparaginase: ansA (SMUFR_1595).
- (S)-Lactate <=> Pyruvate. (S)-Lactate + NAD+ <=> Pyruvate + NADH + H+ (R00703, EC 1.1.1.27). Catalysed by L-lactate dehydrogenase: ldh (SMUFR_0973).
- Ethanol <=> Acetaldehyde. Ethanol + NAD+ <=> Acetaldehyde + NADH + H+ (R00754, EC 1.1.1.1). Catalysed by S-(hydroxymethyl)glutathione dehydrogenase / alcohol dehydrogenase: frmA (SMUFR_0098); acetaldehyde dehydrogenase / alcohol dehydrogenase: adhE (SMUFR_0122).
- 5-Phosphoribosylamine <=> 5-Phospho-alpha-D-ribose 1-diphosphate. 5-Phosphoribosylamine + Diphosphate + L-Glutamate <=> L-Glutamine + 5-Phospho-alpha-D-ribose 1-diphosphate + H2O (R01072, EC 2.4.2.14). Catalysed by amidophosphoribosyltransferase: purF (SMUFR_0027).
- L-Leucine <=> 4-Methyl-2-oxopentanoate. L-Leucine + 2-Oxoglutarate <=> 4-Methyl-2-oxopentanoate + L-Glutamate (R01090, EC 2.6.1.42). Catalysed by branched-chain amino acid aminotransferase: SMUFR_1052.
- beta-D-Glucose <=> beta-D-Glucose 6-phosphate. ATP + beta-D-Glucose <=> ADP + beta-D-Glucose 6-phosphate (R01600, EC 2.7.1.2). Catalysed by glucokinase: glk.
- Apo-[acyl-carrier protein] <=> Acyl-carrier protein. CoA + Apo-[acyl-carrier protein] <=> Adenosine 3',5'-bisphosphate + Acyl-carrier protein (R01625, EC 2.7.8.7). Catalysed by holo-[acyl-carrier protein] synthase: acpS (SMUFR_1599).
- alpha-D-Glucose <=> alpha-D-Glucose 6-phosphate. ATP + alpha-D-Glucose <=> ADP + alpha-D-Glucose 6-phosphate (R01786, EC 2.7.1.2). Catalysed by glucokinase: glk.
- N-Acetylornithine <=> N-Acetyl-L-glutamate 5-semialdehyde. N-Acetylornithine + 2-Oxoglutarate <=> N-Acetyl-L-glutamate 5-semialdehyde + L-Glutamate (R02283, EC 2.6.1.11). Catalysed by acetylornithine/N-succinyldiaminopimelate aminotransferase: argD (SMUFR_0580).
- N6-Acetyl-LL-2,6-diaminoheptanedioate <=> LL-2,6-Diaminoheptanedioate. N6-Acetyl-LL-2,6-diaminoheptanedioate + H2O <=> Acetate + LL-2,6-Diaminoheptanedioate (R02733, EC 3.5.1.47). Catalysed by N-acetyldiaminopimelate deacetylase: SMUFR_0268.
- (R,R)-Butane-2,3-diol <=> (R)-Acetoin. (R,R)-Butane-2,3-diol + NAD+ <=> (R)-Acetoin + NADH + H+ (R02946, EC 1.1.1.4). Catalysed by meso-butanediol dehydrogenase / (S,S)-butanediol dehydrogenase / diacetyl reductase: SMUFR_1156.
- (S,S)-Butane-2,3-diol <=> (S)-Acetoin. (S,S)-Butane-2,3-diol + NAD+ <=> (S)-Acetoin + NADH + H+ (R03707, EC 1.1.1.76). Catalysed by meso-butanediol dehydrogenase / (S,S)-butanediol dehydrogenase / diacetyl reductase: SMUFR_1156.
- 5-Phosphoribosylamine <=> 5'-Phosphoribosylglycinamide. ATP + 5-Phosphoribosylamine + Glycine <=> ADP + Orthophosphate + 5'-Phosphoribosylglycinamide (R04144, EC 6.3.4.13). Catalysed by phosphoribosylamine---glycine ligase: purD (SMUFR_0042).
- 5'-Phosphoribosylglycinamide <=> 5'-Phosphoribosyl-N-formylglycinamide. 10-Formyltetrahydrofolate + 5'-Phosphoribosylglycinamide <=> Tetrahydrofolate + 5'-Phosphoribosyl-N-formylglycinamide (R04325, EC 2.1.2.2). Catalysed by phosphoribosylglycinamide formyltransferase 1: purN (SMUFR_0030).
- 5'-Phosphoribosyl-N-formylglycinamide <=> 2-(Formamido)-N1-(5'-phosphoribosyl)acetamidine. ATP + 5'-Phosphoribosyl-N-formylglycinamide + L-Glutamine + H2O <=> ADP + Orthophosphate + 2-(Formamido)-N1-(5'-phosphoribosyl)acetamidine + L-Glutamate (R04463, EC 6.3.5.3). Catalysed by phosphoribosylformylglycinamidine synthase: purL (SMUFR_0025).
- 2-(Formamido)-N1-(5'-phosphoribosyl)acetamidine <=> Aminoimidazole ribotide. ATP + 2-(Formamido)-N1-(5'-phosphoribosyl)acetamidine <=> ADP + Orthophosphate + Aminoimidazole ribotide (R04208, EC 6.3.3.1). Catalysed by phosphoribosylformylglycinamidine cyclo-ligase: purM (SMUFR_0029).
- Aminoimidazole ribotide <=> 5-Carboxyamino-1-(5-phospho-D-ribosyl)imidazole. ATP + Aminoimidazole ribotide + HCO3- <=> ADP + Orthophosphate + 5-Carboxyamino-1-(5-phospho-D-ribosyl)imidazole (R07404, EC 6.3.4.18). Catalysed by 5-(carboxyamino)imidazole ribonucleotide synthase: purK (SMUFR_0045).
- 5-Carboxyamino-1-(5-phospho-D-ribosyl)imidazole <=> 1-(5-Phospho-D-ribosyl)-5-amino-4-imidazolecarboxylate (R07405, EC 5.4.99.18). Catalysed by 5-(carboxyamino)imidazole ribonucleotide mutase: purE (SMUFR_0044).
- 1-(5-Phospho-D-ribosyl)-5-amino-4-imidazolecarboxylate <=> 1-(5'-Phosphoribosyl)-5-amino-4-(N-succinocarboxamide)-imidazole. ATP + 1-(5-Phospho-D-ribosyl)-5-amino-4-imidazolecarboxylate + L-Aspartate <=> ADP + Orthophosphate + 1-(5'-Phosphoribosyl)-5-amino-4-(N-succinocarboxamide)-imidazole (R04591, EC 6.3.2.6). Catalysed by phosphoribosylaminoimidazole-succinocarboxamide synthase: purC (SMUFR_0024).
- 1-(5'-Phosphoribosyl)-5-amino-4-(N-succinocarboxamide)-imidazole <=> 1-(5'-Phosphoribosyl)-5-amino-4-imidazolecarboxamide. 1-(5'-Phosphoribosyl)-5-amino-4-(N-succinocarboxamide)-imidazole <=> Fumarate + 1-(5'-Phosphoribosyl)-5-amino-4-imidazolecarboxamide (R04559, EC 4.3.2.2). Catalysed by adenylosuccinate lyase: purB (SMUFR_0050).
- 1-(5'-Phosphoribosyl)-5-amino-4-imidazolecarboxamide <=> 1-(5'-Phosphoribosyl)-5-formamido-4-imidazolecarboxamide. 10-Formyltetrahydrofolate + 1-(5'-Phosphoribosyl)-5-amino-4-imidazolecarboxamide <=> Tetrahydrofolate + 1-(5'-Phosphoribosyl)-5-formamido-4-imidazolecarboxamide (R04560, EC 2.1.2.3). Catalysed by phosphoribosylaminoimidazolecarboxamide formyltransferase / IMP cyclohydrolase: purH.
- N6-Acetyl-LL-2,6-diaminoheptanedioate <=> N-Acetyl-L-2-amino-6-oxopimelate. N6-Acetyl-LL-2,6-diaminoheptanedioate + 2-Oxoglutarate <=> N-Acetyl-L-2-amino-6-oxopimelate + L-Glutamate (R04467, EC 2.6.1.-). Catalysed by aminotransferase: patA (SMUFR_0019).
- meso-2,3-Butanediol <=> (R)-Acetoin. meso-2,3-Butanediol + NAD+ <=> (R)-Acetoin + NADH + H+ (R10505, EC 1.1.1.-). Catalysed by meso-butanediol dehydrogenase / (S,S)-butanediol dehydrogenase / diacetyl reductase: SMUFR_1156.
- Links Sinigrin and Sinigrin-6-phosphate. Sinigrin + Protein N(pi)-phospho-L-histidine <=> Sinigrin-6-phosphate + Protein histidine (R13791, EC 2.7.1.-). Catalysed by beta-glucoside PTS system EIICBA component: bglF (SMUFR_0852).
- UDP-glucose <=> D-Glucose 1-phosphate. UTP + D-Glucose 1-phosphate <=> Diphosphate + UDP-glucose (R00289, EC 2.7.7.9). Catalysed by UTP--glucose-1-phosphate uridylyltransferase: ugp2 (SMUFR_0271).
- D-Fructose <=> D-Fructose 6-phosphate. ATP + D-Fructose <=> ADP + D-Fructose 6-phosphate (R00760, EC 2.7.1.4). Catalysed by fructokinase: scrK (SMUFR_1603).
- Sucrose <=> D-Fructose. Sucrose + H2O <=> D-Fructose + D-Glucose (R00801, EC 3.2.1.26). Catalysed by beta-fructofuranosidase: sacA (SMUFR_1605).
- Enzyme N6-(dihydrolipoyl)lysine + NAD+ <=> Enzyme N6-(lipoyl)lysine + NADH + H+ (R07618, EC 1.8.1.4). Catalysed by dihydrolipoyl dehydrogenase: pdhD, SMUFR_1237.
- Sinigrin-6-phosphate + H2O <=> Allyl isothiocyanate + Sulfate + D-Glucose 6-phosphate (R13792, EC 3.2.1.86). Catalysed by 6-phospho-beta-glucosidase: bglA (SMUFR_0857), bglA (SMUFR_0962), SMUFR_1390.

Other genes on the map
- plsX (SMUFR_0021): phosphate acyltransferase [K03621; EC 2.3.1.274]

The pathway described above: Biosynthesis of secondary metabolites - Streptococcus mutans UA159-FR
KEGG pathway smua01110

Modules complete in this genome
- Valine/isoleucine biosynthesis, pyruvate => valine / 2-oxobutanoate => isoleucine (M00019)
- Cysteine biosynthesis, serine => cysteine (M00021)
- Tryptophan biosynthesis, chorismate => tryptophan (M00023)
- C10-C20 isoprenoid biosynthesis, bacteria (M00364)
- Histidine biosynthesis, PRPP => histidine (M00026)
- Threonine biosynthesis, aspartate => homoserine => threonine (M00018)
- Leucine biosynthesis, 2-oxoisovalerate => 2-oxoisocaproate (M00432)
- dTDP-L-Rha biosynthesis, Glc-1P => dTDP-L-Rha (M00793)
